Biosynthesis of secondary metabolites - Limosilactobacillus fermentum IFO 3956 (part 1 of 2)
KEGG pathway lfe01110
Organism: Limosilactobacillus fermentum IFO 3956 (Prokaryotes > Bacteria > Bacilli > Limosilactobacillus)
Projected from a reference pathway through KEGG orthologs, so not all of it need apply to this organism.
Class: Pathway map

[Histidine biosynthesis, PRPP => histidine (module M00026, complete in this genome)]
1. 5-Phospho-alpha-D-ribose 1-diphosphate <=> 1-(5-Phospho-D-ribosyl)-ATP. 1-(5-Phospho-D-ribosyl)-ATP + Diphosphate <=> ATP + 5-Phospho-alpha-D-ribose 1-diphosphate (R01071, EC 2.4.2.17). Catalysed by ATP phosphoribosyltransferase: LAF_0756; ATP phosphoribosyltransferase regulatory subunit: LAF_0755.
2. 1-(5-Phospho-D-ribosyl)-ATP <=> Phosphoribosyl-AMP. 1-(5-Phospho-D-ribosyl)-ATP + H2O <=> Phosphoribosyl-AMP + Diphosphate (R04035, EC 3.6.1.31). Catalysed by phosphoribosyl-ATP pyrophosphohydrolase: LAF_0763.
3. Phosphoribosyl-AMP <=> 5-(5-Phospho-D-ribosylaminoformimino)-1-(5-phosphoribosyl)-imidazole-4-carboxamide. Phosphoribosyl-AMP + H2O <=> 5-(5-Phospho-D-ribosylaminoformimino)-1-(5-phosphoribosyl)-imidazole-4-carboxamide (R04037, EC 3.5.4.19). Catalysed by phosphoribosyl-AMP cyclohydrolase: LAF_0762.
4. 5-(5-Phospho-D-ribosylaminoformimino)-1-(5-phosphoribosyl)-imidazole-4-carboxamide <=> N-(5'-Phospho-D-1'-ribulosylformimino)-5-amino-1-(5''-phospho-D-ribosyl)-4-imidazolecarboxamide (R04640, EC 5.3.1.16). Catalysed by phosphoribosylformimino-5-aminoimidazole carboxamide ribotide isomerase: LAF_0760.
5. N-(5'-Phospho-D-1'-ribulosylformimino)-5-amino-1-(5''-phospho-D-ribosyl)-4-imidazolecarboxamide <=> D-erythro-1-(Imidazol-4-yl)glycerol 3-phosphate. N-(5'-Phospho-D-1'-ribulosylformimino)-5-amino-1-(5''-phospho-D-ribosyl)-4-imidazolecarboxamide + L-Glutamine <=> D-erythro-1-(Imidazol-4-yl)glycerol 3-phosphate + 1-(5'-Phosphoribosyl)-5-amino-4-imidazolecarboxamide + L-Glutamate (R04558, EC 4.3.2.10). Catalysed by imidazole glycerol-phosphate synthase subunit HisF: LAF_0761; imidazole glycerol-phosphate synthase subunit HisH: LAF_0753, LAF_0759.
6. D-erythro-1-(Imidazol-4-yl)glycerol 3-phosphate <=> 3-(Imidazol-4-yl)-2-oxopropyl phosphate. D-erythro-1-(Imidazol-4-yl)glycerol 3-phosphate <=> 3-(Imidazol-4-yl)-2-oxopropyl phosphate + H2O (R03457, EC 4.2.1.19). Catalysed by imidazoleglycerol-phosphate dehydratase: LAF_0758.
7. 3-(Imidazol-4-yl)-2-oxopropyl phosphate <=> L-Histidinol phosphate. L-Histidinol phosphate + 2-Oxoglutarate <=> 3-(Imidazol-4-yl)-2-oxopropyl phosphate + L-Glutamate (R03243, EC 2.6.1.9). Catalysed by histidinol-phosphate aminotransferase: LAF_0764.
8. L-Histidinol phosphate <=> L-Histidinol. L-Histidinol phosphate + H2O <=> L-Histidinol + Orthophosphate (R03013, EC 3.1.3.15). Catalysed by histidinol-phosphatase (PHP family): LAF_0754.
9. L-Histidinol <=> L-Histidinal. L-Histidinol + NAD+ <=> L-Histidinal + NADH + H+ (R03012, EC 1.1.1.23). Catalysed by histidinol dehydrogenase: LAF_0757.
10. L-Histidinal <=> L-Histidine. L-Histidinal + H2O + NAD+ <=> L-Histidine + NADH + H+ (R01163, EC 1.1.1.23). Catalysed by histidinol dehydrogenase: LAF_0757.

[Riboflavin biosynthesis, plants and bacteria, GTP => riboflavin/FMN/FAD (module M00125, complete in this genome)]
1. GTP <=> 2,5-Diamino-6-(5-phospho-D-ribosylamino)pyrimidin-4(3H)-one. GTP + 4 H2O <=> Formate + 2,5-Diamino-6-(5-phospho-D-ribosylamino)pyrimidin-4(3H)-one + 2 Orthophosphate (R00425, EC 3.5.4.25). Catalysed by 3,4-dihydroxy 2-butanone 4-phosphate synthase / GTP cyclohydrolase II: LAF_1772, LAF_0774.
2. 2,5-Diamino-6-(5-phospho-D-ribosylamino)pyrimidin-4(3H)-one <=> 5-Amino-6-(5'-phosphoribosylamino)uracil. 2,5-Diamino-6-(5-phospho-D-ribosylamino)pyrimidin-4(3H)-one + H2O <=> 5-Amino-6-(5'-phosphoribosylamino)uracil + Ammonia (R03459, EC 3.5.4.26). Catalysed by diaminohydroxyphosphoribosylaminopyrimidine deaminase / 5-amino-6-(5-phosphoribosylamino)uracil reductase: LAF_0776.
3. 5-Amino-6-(5'-phosphoribosylamino)uracil <=> 5-Amino-6-(5'-phospho-D-ribitylamino)uracil. 5-Amino-6-(5'-phospho-D-ribitylamino)uracil + NADP+ <=> 5-Amino-6-(5'-phosphoribosylamino)uracil + NADPH + H+ (R03458, EC 1.1.1.193). Catalysed by diaminohydroxyphosphoribosylaminopyrimidine deaminase / 5-amino-6-(5-phosphoribosylamino)uracil reductase: LAF_0776.
4. 5-Amino-6-(5'-phospho-D-ribitylamino)uracil <=> 5-Amino-6-(1-D-ribitylamino)uracil. 5-Amino-6-(5'-phospho-D-ribitylamino)uracil + H2O <=> 5-Amino-6-(1-D-ribitylamino)uracil + Orthophosphate (R07280, EC 3.1.3.104). Catalysed by 5-amino-6-(5-phospho-D-ribitylamino)uracil phosphatase: LAF_1200.
5. New starting compound: D-Ribulose 5-phosphate <=> L-3,4-Dihydroxybutan-2-one 4-phosphate. D-Ribulose 5-phosphate <=> L-3,4-Dihydroxybutan-2-one 4-phosphate + Formate (R07281, EC 4.1.99.12). Catalysed by 3,4-dihydroxy 2-butanone 4-phosphate synthase: LAF_1772; 3,4-dihydroxy 2-butanone 4-phosphate synthase / GTP cyclohydrolase II: LAF_1772, LAF_0774.
6. 5-Amino-6-(1-D-ribitylamino)uracil + L-3,4-Dihydroxybutan-2-one 4-phosphate <=> 6,7-Dimethyl-8-(D-ribityl)lumazine. 5-Amino-6-(1-D-ribitylamino)uracil + L-3,4-Dihydroxybutan-2-one 4-phosphate <=> 6,7-Dimethyl-8-(D-ribityl)lumazine + 2 H2O + Orthophosphate (R04457, EC 2.5.1.78). Catalysed by 6,7-dimethyl-8-ribityllumazine synthase: LAF_0773.
7. 6,7-Dimethyl-8-(D-ribityl)lumazine <=> Riboflavin. 2 6,7-Dimethyl-8-(D-ribityl)lumazine <=> Riboflavin + 5-Amino-6-(1-D-ribitylamino)uracil (R00066, EC 2.5.1.9). Catalysed by riboflavin synthase: LAF_0775.
8. Riboflavin <=> FMN. ATP + Riboflavin <=> ADP + FMN (R00549, EC 2.7.1.26). Catalysed by riboflavin kinase / FMN adenylyltransferase: LAF_0736.
9. FMN <=> FAD. ATP + FMN <=> Diphosphate + FAD (R00161, EC 2.7.7.2). Catalysed by riboflavin kinase / FMN adenylyltransferase: LAF_0736.

[Threonine biosynthesis, aspartate => homoserine => threonine (module M00018, complete in this genome)]
1. L-Aspartate <=> 4-Phospho-L-aspartate. ATP + L-Aspartate <=> ADP + 4-Phospho-L-aspartate (R00480, EC 2.7.2.4). Catalysed by aspartate kinase: LAF_0853.
2. 4-Phospho-L-aspartate <=> L-Aspartate 4-semialdehyde. L-Aspartate 4-semialdehyde + Orthophosphate + NADP+ <=> 4-Phospho-L-aspartate + NADPH + H+ (R02291, EC 1.2.1.11). Catalysed by aspartate-semialdehyde dehydrogenase: LAF_0860.
3. L-Aspartate 4-semialdehyde <=> L-Homoserine. L-Homoserine + NAD+ <=> L-Aspartate 4-semialdehyde + NADH + H+ (R01773, EC 1.1.1.3). Catalysed by homoserine dehydrogenase: LAF_0825, LAF_1145. Alternatively: L-Homoserine + NADP+ <=> L-Aspartate 4-semialdehyde + NADPH + H+ (R01775, EC 1.1.1.3). Catalysed by homoserine dehydrogenase: LAF_0825, LAF_1145.
4. L-Homoserine <=> O-Phospho-L-homoserine. ATP + L-Homoserine <=> ADP + O-Phospho-L-homoserine (R01771, EC 2.7.1.39). Catalysed by homoserine kinase: LAF_1146.
5. O-Phospho-L-homoserine <=> L-Threonine. O-Phospho-L-homoserine + H2O <=> L-Threonine + Orthophosphate (R01466, EC 4.2.3.1). Catalysed by threonine synthase: LAF_1144.

[dTDP-L-Rha biosynthesis, Glc-1P => dTDP-L-Rha (module M00793, complete in this genome)]
1. D-Glucose 1-phosphate <=> dTDP-glucose. dTTP + D-Glucose 1-phosphate <=> Diphosphate + dTDP-glucose (R02328, EC 2.7.7.24). Catalysed by glucose-1-phosphate thymidylyltransferase: LAF_0096.
2. dTDP-glucose <=> dTDP-4-oxo-6-deoxy-D-glucose. dTDP-glucose <=> dTDP-4-oxo-6-deoxy-D-glucose + H2O (R06513, EC 4.2.1.46). Catalysed by dTDP-glucose 4,6-dehydratase: LAF_0098, LAF_1401.
3. dTDP-4-oxo-6-deoxy-D-glucose <=> dTDP-4-dehydro-beta-L-rhamnose (R06514, EC 5.1.3.13). Catalysed by dTDP-4-dehydrorhamnose 3,5-epimerase: LAF_0097.
4. dTDP-4-dehydro-beta-L-rhamnose <=> dTDP-L-rhamnose. dTDP-L-rhamnose + NADP+ <=> dTDP-4-dehydro-beta-L-rhamnose + NADPH + H+ (R02777, EC 1.1.1.133). Catalysed by dTDP-4-dehydrorhamnose reductase: LAF_0099.

[C10-C20 isoprenoid biosynthesis, bacteria (module M00364, complete in this genome)]
1. Dimethylallyl diphosphate + Isopentenyl diphosphate <=> Geranyl diphosphate. Dimethylallyl diphosphate + Isopentenyl diphosphate <=> Diphosphate + Geranyl diphosphate (R01658, EC 2.5.1.1). Catalysed by geranylgeranyl diphosphate synthase, type II: LAF_1260.
2. Geranyl diphosphate + Isopentenyl diphosphate <=> trans,trans-Farnesyl diphosphate. Geranyl diphosphate + Isopentenyl diphosphate <=> Diphosphate + trans,trans-Farnesyl diphosphate (R02003, EC 2.5.1.10). Catalysed by geranylgeranyl diphosphate synthase, type II: LAF_1260.
3. trans,trans-Farnesyl diphosphate + Isopentenyl diphosphate <=> Geranylgeranyl diphosphate. trans,trans-Farnesyl diphosphate + Isopentenyl diphosphate <=> Diphosphate + Geranylgeranyl diphosphate (R02061, EC 2.5.1.29). Catalysed by geranylgeranyl diphosphate synthase, type II: LAF_1260.

[Cysteine biosynthesis, serine => cysteine (module M00021, complete in this genome)]
1. L-Serine <=> O-Acetyl-L-serine. L-Serine + Acetyl-CoA <=> O-Acetyl-L-serine + CoA (R00586, EC 2.3.1.30). Catalysed by serine O-acetyltransferase: LAF_0345.
2. O-Acetyl-L-serine + Hydrogen sulfide <=> L-Cysteine. O-Acetyl-L-serine + Hydrogen sulfide <=> L-Cysteine + Acetate (R00897, EC 2.5.1.47). Catalysed by cysteine synthase: LAF_0346, LAF_0974.

[Lysine biosynthesis, DAP aminotransferase pathway, aspartate => lysine (module M00527, partly present)]
1. L-Aspartate <=> 4-Phospho-L-aspartate. Reaction R00480 (LAF_0853), as in step 1 of module M00018.
2. 4-Phospho-L-aspartate <=> L-Aspartate 4-semialdehyde. Reaction R02291 (LAF_0860), as in step 2 of module M00018.
3. L-Aspartate 4-semialdehyde <=> (2S,4S)-4-Hydroxy-2,3,4,5-tetrahydrodipicolinate. L-Aspartate 4-semialdehyde + Pyruvate <=> (2S,4S)-4-Hydroxy-2,3,4,5-tetrahydrodipicolinate + H2O (R10147, EC 4.3.3.7). Catalysed by 4-hydroxy-tetrahydrodipicolinate synthase: LAF_0857.
4. (2S,4S)-4-Hydroxy-2,3,4,5-tetrahydrodipicolinate <=> 2,3,4,5-Tetrahydrodipicolinate. 2,3,4,5-Tetrahydrodipicolinate + NAD+ + H2O <=> (2S,4S)-4-Hydroxy-2,3,4,5-tetrahydrodipicolinate + NADH + H+ (R04198, EC 1.17.1.8). Catalysed by 4-hydroxy-tetrahydrodipicolinate reductase: LAF_0858. Alternatively: 2,3,4,5-Tetrahydrodipicolinate + NADP+ + H2O <=> (2S,4S)-4-Hydroxy-2,3,4,5-tetrahydrodipicolinate + NADPH + H+ (R04199, EC 1.17.1.8). Catalysed by 4-hydroxy-tetrahydrodipicolinate reductase: LAF_0858.
5. 2,3,4,5-Tetrahydrodipicolinate <=> LL-2,6-Diaminoheptanedioate. Reaction R07613. No gene is listed for this step.
6. LL-2,6-Diaminoheptanedioate <=> meso-2,6-Diaminoheptanedioate (R02735, EC 5.1.1.7). Catalysed by diaminopimelate epimerase: LAF_0852.
7. meso-2,6-Diaminoheptanedioate <=> L-Lysine. meso-2,6-Diaminoheptanedioate <=> L-Lysine + CO2 (R00451, EC 4.1.1.20). Catalysed by diaminopimelate decarboxylase: LAF_0854.

[Menaquinone biosynthesis, chorismate (+ polyprenyl-PP) => menaquinol (module M00116, partly present)]
1. Chorismate <=> Isochorismate. Reaction R01717. No gene is listed for this step.
2. Isochorismate <=> 2-Succinyl-5-enolpyruvyl-6-hydroxy-3-cyclohexene-1-carboxylate. Reaction R08165. No gene is listed for this step.
3. 2-Succinyl-5-enolpyruvyl-6-hydroxy-3-cyclohexene-1-carboxylate <=> (1R,6R)-6-Hydroxy-2-succinylcyclohexa-2,4-diene-1-carboxylate. Reaction R08166. No gene is listed for this step.
4. (1R,6R)-6-Hydroxy-2-succinylcyclohexa-2,4-diene-1-carboxylate <=> 2-Succinylbenzoate. 2-Succinylbenzoate + H2O <=> (1R,6R)-6-Hydroxy-2-succinylcyclohexa-2,4-diene-1-carboxylate (R04031, EC 4.2.1.113). Catalysed by o-succinylbenzoate synthase: LAF_1655.
5. 2-Succinylbenzoate <=> 2-Succinylbenzoyl-CoA. ATP + 2-Succinylbenzoate + CoA <=> AMP + Diphosphate + 2-Succinylbenzoyl-CoA (R04030, EC 6.2.1.26). Catalysed by o-succinylbenzoate---CoA ligase: LAF_0970.
6. 2-Succinylbenzoyl-CoA <=> 1,4-Dihydroxy-2-naphthoyl-CoA. 2-Succinylbenzoyl-CoA <=> 1,4-Dihydroxy-2-naphthoyl-CoA + H2O (R07263, EC 4.1.3.36). Catalysed by naphthoate synthase: LAF_0969.
7. 1,4-Dihydroxy-2-naphthoyl-CoA <=> 1,4-Dihydroxy-2-naphthoate. 1,4-Dihydroxy-2-naphthoyl-CoA + H2O <=> 1,4-Dihydroxy-2-naphthoate + CoA (R07262, EC 3.1.2.28). Catalysed by 1,4-dihydroxy-2-naphthoyl-CoA hydrolase: LAF_0968.
8. 1,4-Dihydroxy-2-naphthoate + all-trans-Polyprenyl diphosphate <=> Demethylmenaquinol. all-trans-Polyprenyl diphosphate + 1,4-Dihydroxy-2-naphthoate <=> Demethylmenaquinol + Diphosphate + CO2 (R10757, EC 2.5.1.74). Catalysed by 1,4-dihydroxy-2-naphthoate polyprenyltransferase: LAF_1100.
9. Demethylmenaquinol <=> Menaquinol. Demethylmenaquinol + S-Adenosyl-L-methionine <=> Menaquinol + S-Adenosyl-L-homocysteine (R09736, EC 2.1.1.163). Catalysed by demethylmenaquinone methyltransferase / 2-methoxy-6-polyprenyl-1,4-benzoquinol methylase: LAF_1076.

[C5 isoprenoid biosynthesis, mevalonate pathway (module M00095, partly present)]
1. Acetyl-CoA <=> Acetoacetyl-CoA. 2 Acetyl-CoA <=> CoA + Acetoacetyl-CoA (R00238, EC 2.3.1.9). Catalysed by acetyl-CoA C-acetyltransferase: LAF_0989.
2. Acetoacetyl-CoA + Acetyl-CoA <=> (S)-3-Hydroxy-3-methylglutaryl-CoA. (S)-3-Hydroxy-3-methylglutaryl-CoA + CoA <=> Acetyl-CoA + H2O + Acetoacetyl-CoA (R01978, EC 2.3.3.10). Catalysed by hydroxymethylglutaryl-CoA synthase: LAF_0707.
3. (S)-3-Hydroxy-3-methylglutaryl-CoA <=> (R)-Mevalonate. Reaction R02082. No gene is listed for this step.
4. (R)-Mevalonate <=> (R)-5-Phosphomevalonate. ATP + (R)-Mevalonate <=> ADP + (R)-5-Phosphomevalonate (R02245, EC 2.7.1.36). Catalysed by mevalonate kinase: LAF_1192.
5. (R)-5-Phosphomevalonate <=> (R)-5-Diphosphomevalonate. ATP + (R)-5-Phosphomevalonate <=> ADP + (R)-5-Diphosphomevalonate (R03245, EC 2.7.4.2). Catalysed by phosphomevalonate kinase: LAF_1194.
6. (R)-5-Diphosphomevalonate <=> Isopentenyl diphosphate. ATP + (R)-5-Diphosphomevalonate <=> ADP + Orthophosphate + Isopentenyl diphosphate + CO2 (R01121, EC 4.1.1.33). Catalysed by diphosphomevalonate decarboxylase: LAF_1193.
7. Isopentenyl diphosphate <=> Dimethylallyl diphosphate (R01123, EC 5.3.3.2). Catalysed by isopentenyl-diphosphate Delta-isomerase: LAF_1195.

[Ornithine-ammonia cycle (module M00978, partly present)]
1. Ammonia <=> L-Glutamine. ATP + L-Glutamate + Ammonia <=> ADP + Orthophosphate + L-Glutamine (R00253, EC 6.3.1.2). Catalysed by glutamine synthetase: LAF_1275.
2. L-Glutamine <=> Carbamoyl phosphate. 2 ATP + L-Glutamine + HCO3- + H2O <=> 2 ADP + Orthophosphate + L-Glutamate + Carbamoyl phosphate (R00575, EC 6.3.5.5). Catalysed by carbamoyl-phosphate synthase large subunit: LAF_0728, LAF_1161, LAF_1202; carbamoyl-phosphate synthase small subunit: LAF_0727, LAF_1162, LAF_1203.
3. Carbamoyl phosphate <=> L-Citrulline. Carbamoyl phosphate + L-Ornithine <=> Orthophosphate + L-Citrulline (R01398, EC 2.1.3.3). Catalysed by ornithine carbamoyltransferase: LAF_0298.
4. L-Citrulline <=> N-(L-Arginino)succinate. ATP + L-Citrulline + L-Aspartate <=> AMP + Diphosphate + N-(L-Arginino)succinate (R01954, EC 6.3.4.5). Catalysed by argininosuccinate synthase: LAF_1625.
5. N-(L-Arginino)succinate <=> L-Arginine. N-(L-Arginino)succinate <=> Fumarate + L-Arginine (R01086, EC 4.3.2.1). Catalysed by argininosuccinate lyase: LAF_1624.
6. L-Arginine <=> CO2 + Ammonia. Reaction R13308. No gene is listed for this step.

[Leucine biosynthesis, 2-oxoisovalerate => 2-oxoisocaproate (module M00432, partly present)]
1. 3-Methyl-2-oxobutanoic acid + Acetyl-CoA <=> alpha-Isopropylmalate. Reaction R01213. No gene is listed for this step.
2. alpha-Isopropylmalate <=> (2R,3S)-3-Isopropylmalate. alpha-Isopropylmalate <=> 2-Isopropylmaleate + H2O (R03968, EC 4.2.1.33). Catalysed by 3-isopropylmalate/(R)-2-methylmalate dehydratase large subunit: LAF_0964; 3-isopropylmalate/(R)-2-methylmalate dehydratase small subunit: LAF_0963. Then: (2R,3S)-3-Isopropylmalate <=> 2-Isopropylmaleate + H2O (R04001, EC 4.2.1.33). Catalysed by 3-isopropylmalate/(R)-2-methylmalate dehydratase large subunit: LAF_0964; 3-isopropylmalate/(R)-2-methylmalate dehydratase small subunit: LAF_0963.
3. (2R,3S)-3-Isopropylmalate => 4-Methyl-2-oxopentanoate. (2R,3S)-3-Isopropylmalate + NAD+ <=> (2S)-2-Isopropyl-3-oxosuccinate + NADH + H+ (R04426, EC 1.1.1.85). Catalysed by 3-isopropylmalate dehydrogenase: LAF_0965. Then: 4-Methyl-2-oxopentanoate + CO2 <=> (2S)-2-Isopropyl-3-oxosuccinate (R01652). Non-enzymatic.

[Further reactions]
- (S)-3-Hydroxy-3-methylglutaryl-CoA <=> (R)-Mevalonate. (R)-Mevalonate + CoA + 2 NAD+ <=> (S)-3-Hydroxy-3-methylglutaryl-CoA + 2 NADH + 2 H+ (R02081, EC 1.1.1.88). Catalysed by hydroxymethylglutaryl-CoA reductase: LAF_0181.
- Pyruvate <=> (S)-2-Acetolactate. (S)-2-Acetolactate + CO2 <=> 2 Pyruvate (R00226, EC 2.2.1.6). Catalysed by acetolactate synthase I/II/III large subunit: LAF_1022.
- 3-Methyl-2-oxobutanoic acid <=> L-Valine. L-Valine + 2-Oxoglutarate <=> 3-Methyl-2-oxobutanoic acid + L-Glutamate (R01214, EC 2.6.1.42). Catalysed by branched-chain amino acid aminotransferase: LAF_0347, LAF_0922.
- 2-Oxobutanoate <=> (S)-2-Aceto-2-hydroxybutanoate. Pyruvate + 2-Oxobutanoate <=> (S)-2-Aceto-2-hydroxybutanoate + CO2 (R08648, EC 2.2.1.6). Catalysed by acetolactate synthase I/II/III large subunit: LAF_1022.
- (S)-3-Methyl-2-oxopentanoic acid <=> L-Isoleucine. L-Isoleucine + 2-Oxoglutarate <=> (S)-3-Methyl-2-oxopentanoic acid + L-Glutamate (R02199, EC 2.6.1.42). Catalysed by branched-chain amino acid aminotransferase: LAF_0347, LAF_0922.
- Uroporphyrinogen III <=> Coproporphyrinogen III. Uroporphyrinogen III <=> Coproporphyrinogen III + 4 CO2 (R03197, EC 4.1.1.37). Catalysed by uroporphyrinogen decarboxylase: LAF_0816.
- Glyoxylate + L-Glutamate <=> 2-Oxoglutarate + Glycine. Glycine + 2-Oxoglutarate <=> Glyoxylate + L-Glutamate (R00372, EC 2.6.1.-). Catalysed by 2-aminoadipate transaminase: LAF_1013.
- Glycine <=> L-Serine. 5,10-Methylenetetrahydrofolate + Glycine + H2O <=> Tetrahydrofolate + L-Serine (R00945, EC 2.1.2.1). Catalysed by glycine hydroxymethyltransferase: LAF_0430.
- Glycine <=> Ammonia. Glycine + Tetrahydrofolate + NAD+ <=> 5,10-Methylenetetrahydrofolate + Ammonia + CO2 + NADH + H+ (R01221, EC 1.4.1.27). Catalysed by dihydrolipoyl dehydrogenase: LAF_1137.
- 2-Methoxy-6-all-trans-polyprenyl-1,4-benzoquinol <=> 5-Methoxy-2-methyl-3-(all-trans-polyprenyl)benzene-1,4-diol. S-Adenosyl-L-methionine + 2-Methoxy-6-all-trans-polyprenyl-1,4-benzoquinol <=> S-Adenosyl-L-homocysteine + 5-Methoxy-2-methyl-3-(all-trans-polyprenyl)benzene-1,4-diol (R09737, EC 2.1.1.201). Catalysed by demethylmenaquinone methyltransferase / 2-methoxy-6-polyprenyl-1,4-benzoquinol methylase: LAF_1076.
- D-Glyceraldehyde 3-phosphate + Pyruvate <=> 1-Deoxy-D-xylulose 5-phosphate. Pyruvate + D-Glyceraldehyde 3-phosphate <=> 1-Deoxy-D-xylulose 5-phosphate + CO2 (R05636, EC 2.2.1.7). Catalysed by 1-deoxy-D-xylulose-5-phosphate synthase: LAF_1005, LAF_1632.
- 4-(Cytidine 5'-diphospho)-2-C-methyl-D-erythritol <=> 2-Phospho-4-(cytidine 5'-diphospho)-2-C-methyl-D-erythritol. 4-(Cytidine 5'-diphospho)-2-C-methyl-D-erythritol + ATP <=> 2-Phospho-4-(cytidine 5'-diphospho)-2-C-methyl-D-erythritol + ADP (R05634, EC 2.7.1.148). Catalysed by 4-diphosphocytidyl-2-C-methyl-D-erythritol kinase: LAF_0190.
- Anthraniloyl-CoA <=> 2-Methylquinolin-4-ol. Anthraniloyl-CoA + 2 Malonyl-CoA <=> 2-Methylquinolin-4-ol + 3 CO2 + 3 CoA (R12049, EC 2.3.1.-). Catalysed by acyl carrier protein: LAF_0311, LAF_1239.
- L-Methionine <=> S-Adenosyl-L-methionine. Orthophosphate + Diphosphate + S-Adenosyl-L-methionine <=> ATP + L-Methionine + H2O (R00177, EC 2.5.1.6). Catalysed by S-adenosylmethionine synthetase: LAF_1358.
- Shikimate <=> Shikimate 3-phosphate. ATP + Shikimate <=> ADP + Shikimate 3-phosphate (R02412, EC 2.7.1.71). Catalysed by shikimate kinase: LAF_1104.
- Shikimate 3-phosphate <=> 5-O-(1-Carboxyvinyl)-3-phosphoshikimate. Phosphoenolpyruvate + Shikimate 3-phosphate <=> Orthophosphate + 5-O-(1-Carboxyvinyl)-3-phosphoshikimate (R03460, EC 2.5.1.19). Catalysed by 3-phosphoshikimate 1-carboxyvinyltransferase: LAF_1106.
- 5-O-(1-Carboxyvinyl)-3-phosphoshikimate <=> Chorismate. 5-O-(1-Carboxyvinyl)-3-phosphoshikimate <=> Chorismate + Orthophosphate (R01714, EC 4.2.3.5). Catalysed by chorismate synthase: LAF_1108.
- 2-Dehydropantoate <=> (R)-Pantoate. (R)-Pantoate + NADP+ <=> 2-Dehydropantoate + NADPH + H+ (R02472, EC 1.1.1.169). Catalysed by 2-dehydropantoate 2-reductase: LAF_0343, LAF_0742.
- Phenylpyruvate <=> L-Phenylalanine. L-Phenylalanine + 2-Oxoglutarate <=> Phenylpyruvate + L-Glutamate (R00694, EC 2.6.1.9). Catalysed by histidinol-phosphate aminotransferase: LAF_0764.
- L-Glutamate + L-Cysteine => gamma-L-Glutamyl-L-cysteine. ATP + L-Glutamate + L-Cysteine <=> ADP + Orthophosphate + gamma-L-Glutamyl-L-cysteine (R00894, EC 6.3.2.2). Catalysed by glutamate---cysteine ligase: LAF_0615, LAF_1054, LAF_1439.
- trans,trans-Farnesyl diphosphate <=> di-trans,poly-cis-Undecaprenyl diphosphate. trans,trans-Farnesyl diphosphate + 8 Isopentenyl diphosphate <=> di-trans,poly-cis-Undecaprenyl diphosphate + 8 Diphosphate (R06447, EC 2.5.1.31). Catalysed by undecaprenyl diphosphate synthase: LAF_0718.
- Acyl-carrier protein + Malonyl-CoA <=> Malonyl-[acyl-carrier protein]. Malonyl-CoA + Acyl-carrier protein <=> CoA + Malonyl-[acyl-carrier protein] (R01626, EC 2.3.1.39). Catalysed by [acyl-carrier-protein] S-malonyltransferase: LAF_0312.
- Acetyl-CoA <=> Malonyl-CoA. ATP + Acetyl-CoA + HCO3- <=> ADP + Orthophosphate + Malonyl-CoA (R00742, EC 6.4.1.2). Catalysed by acetyl-CoA carboxylase, biotin carboxylase subunit: LAF_0317, LAF_1611; acetyl-CoA carboxylase carboxyl transferase subunit alpha: LAF_0319; acetyl-CoA carboxylase carboxyl transferase subunit beta: LAF_0318; acetyl-CoA carboxylase biotin carboxyl carrier protein: LAF_0315, LAF_1610.
- Malonyl-CoA <=> Dodecanoyl-[acyl-carrier protein]. Malonyl-CoA + Acetyl-CoA <=> Dodecanoyl-[acyl-carrier protein] (R11671). Catalysed by 3-oxoacyl-[acyl-carrier protein] reductase: LAF_0313; enoyl-[acyl-carrier protein] reductase I: LAF_0320; [acyl-carrier-protein] S-malonyltransferase: LAF_0312.
- Pyruvate <=> Phosphoenolpyruvate. ATP + Pyruvate <=> ADP + Phosphoenolpyruvate (R00200, EC 2.7.1.40). Catalysed by pyruvate kinase: LAF_0868.
- Pyruvate <=> Acetyl-CoA. Pyruvate + CoA + NAD+ <=> Acetyl-CoA + CO2 + NADH + H+ (R00209, EC 1.2.1.104). Catalysed by pyruvate dehydrogenase E1 component subunit alpha: LAF_1140; pyruvate dehydrogenase E1 component subunit beta: LAF_1139; dihydrolipoyl dehydrogenase: LAF_1137; pyruvate dehydrogenase E2 component (dihydrolipoyllysine-residue acetyltransferase): LAF_1138.
- L-Tyrosine <=> 3-(4-Hydroxyphenyl)pyruvate. L-Tyrosine + 2-Oxoglutarate <=> 3-(4-Hydroxyphenyl)pyruvate + L-Glutamate (R00734, EC 2.6.1.9). Catalysed by histidinol-phosphate aminotransferase: LAF_0764.
- Dimethylallyl diphosphate <=> tRNA containing 6-isopentenyladenosine. Dimethylallyl diphosphate + tRNA adenine <=> Diphosphate + tRNA containing 6-isopentenyladenosine (R01122, EC 2.5.1.75). Catalysed by tRNA dimethylallyltransferase: LAF_1276.
- Menaquinone <=> Menaquinol. Menaquinone + H+ + NADH <=> Menaquinol + NAD+ (R02964, EC 1.6.5.2). Catalysed by NAD(P)H dehydrogenase (quinone): LAF_1112, LAF_1695.
- Phylloquinol <=> Phylloquinone. Phylloquinone + NADH + H+ <=> Phylloquinol + NAD+ (R03816, EC 1.6.5.2). Catalysed by NAD(P)H dehydrogenase (quinone): LAF_1112, LAF_1695.
- (S)-2-Acetolactate <=> (R)-Acetoin. (S)-2-Acetolactate <=> (R)-Acetoin + CO2 (R02948, EC 4.1.1.5). Catalysed by acetolactate decarboxylase: LAF_0416.
